Purine metabolism in an organism or community that the file does not name
Subsystem of SRR9205943.asm1 (Gibbons-Lab/2021_microbiome_course_data), a genome-scale metabolic model of an organism or community that the file does not name. It holds 10 reactions and 7 genes.
The model file names no subsystems; reactions are grouped by the subsystem or pathway that their identifiers have in BiGG, VMH, KEGG or MetaCyc, so a group may be only a fragment of its pathway.

1. DGTP:pyruvate 2-O-phosphotransferase, cytosol (AGPOP), EC 2.7.1.40
   DGDP + H+ + Phosphoenolpyruvate => DGTP + Pyruvate  (cytosol)
   Genes: k141_277_3
   Rhea 30791, 30792; KEGG R01858; MetaNetX MNXR95613

2. ANTDR
   ATP + Reduced FMN => DATP + FMN C17H19N4O9P + H2O  (cytosol)
   Genes: k141_382_2

3. AP3S
   ADP + ATP + 4 H+ => P1,P3-Bis(5-adenosyl) triphosphate + Diphosphate  (cytosol)
   Genes: k141_66_2

4. TPHAP
   H2O + P1,P3-Bis(5-adenosyl) triphosphate => ADP + AMP + 5 H+  (cytosol)

5. Deoxyguanosine kinase (DGNSK), EC 2.7.1.113, 2.7.1.145, 2.7.1.74
   ATP + Deoxyguanosine => ADP + DGMP + H+  (cytosol)
   Genes: k141_201_120
   Rhea 19201, 19202; KEGG R01967; MetaNetX MNXR97323

6. GDPDPKE
   ATP + GTP + 6 H+ => AMP + PppGpp  (cytosol)
   Genes: k141_181_8

7. PPGPPDPE
   H2O + PppGpp => GTP + 7 H+ + Diphosphate  (cytosol)
   Genes: k141_181_8

8. Nucleoside diphosphate kinase  ATPIDP (NDPK9), EC 2.7.4.6
   ATP + IDP <=> ADP + ITP  (cytosol)
   Genes: k141_600_11 or k141_685_2
   Rhea 30347, 30348; KEGG R00722; MetaNetX MNXR101941

9. RNTR2_2
   Reduced FMN + GTP => DGTP + FMN C17H19N4O9P + H2O  (cytosol)
   Genes: k141_382_2

10. DATP:pyruvate O2-phosphotransferase Purine metabolism EC:2.7.1.40 (r0280)
   DADP + H+ + Phosphoenolpyruvate => DATP + Pyruvate  (cytosol)
   Genes: k141_277_3
   Rhea 30727, 30728; KEGG R01138; MetaNetX MNXR97145